Cardiolipin Biosynthesis CL(8:0/11:0/i-15:0/i-15:0) (SMP0304773)

Organism: Mus musculus
Category: Metabolite Pathway / Metabolic

Description:
Cardiolipin (CL) is an important component of the inner mitochondrial membrane where it constitutes about 20% of the total lipid composition. It is essential for the optimal function of numerous enzymes that are involved in mitochondrial energy metabolism (Wikipedia). Cardiolipin biosynthesis occurs mainly in the mitochondria, but there also exists an alternative synthesis route for CDP-diacylglycerol that takes place in the endoplasmic reticulum. This second route may supplement this pathway. All membrane-localized enzymes are coloured dark green in the image. First, dihydroxyacetone phosphate (or glycerone phosphate) from glycolysis is used by the cytosolic enzyme glycerol-3-phosphate dehydrogenase [NAD(+)] to synthesize sn-glycerol 3-phosphate. Second, the mitochondrial outer membrane enzyme glycerol-3-phosphate acyltransferase esterifies an acyl-group to the sn-1 position of sn-glycerol 3-phosphate to form 1-acyl-sn-glycerol 3-phosphate (lysophosphatidic acid or LPA). Third, the enzyme 1-acyl-sn-glycerol-3-phosphate acyltransferase converts LPA into phosphatidic acid (PA or 1,2-diacyl-sn-glycerol 3-phosphate) by esterifying an acyl-group to the sn-2 position of the glycerol backbone. PA is then transferred to the inner mitochondrial membrane to continue cardiolipin synthesis. Fourth, magnesium-dependent phosphatidate cytidylyltransferase catalyzes the conversion of PA into CDP-diacylglycerol. Fifth, CDP-diacylglycerol--glycerol-3-phosphate 3-phosphatidyltransferase synthesizes phosphatidylglycerophosphate (PGP). Sixth, phosphatidylglycerophosphatase and protein-tyrosine phosphatase dephosphorylates PGP to form phosphatidylglycerol (PG). Last, cardiolipin synthase catalyzes the synthesis of cardiolipin by transferring a phosphatidyl group from a second CDP-diacylglycerol to PG. It requires a divalent metal cation cofactor.

References:
PMID 3027100, PMID 3755721, PMID 3015943, PMID 1721057, PMID 16682971, PMID 16141072